Alanine, aspartate and glutamate metabolism in Hydrogenobacter thermophilus TK-6
Subsystem of KBase model GCF_000010785.1, a genome-scale metabolic model of Hydrogenobacter thermophilus TK-6. It holds 9 reactions and 10 genes.
The model file names no subsystems; reactions are grouped by the subsystem or pathway that their identifiers have in BiGG, VMH, KEGG or MetaCyc, so a group may be only a fragment of its pathway.

1. L-Aspartic acid:oxygen oxidoreductase (deaminating), EC 1.4.3.16, 1.4.3.2
   H2O + O2 + L-Aspartate -> NH3 + H2O2 + Oxaloacetate  (cytosol)
   Genes: HTH_RS01635

2. L-Aspartate:2-oxoglutarate aminotransferase, EC 2.6.1.1
   2-Oxoglutarate + L-Aspartate <-> L-Glutamate + Oxaloacetate  (cytosol)
   Genes: HTH_RS09235 and HTH_RS00055

3. L-glutamine:D-fructose-6-phosphate isomerase (deaminating), EC 2.6.1.16
   L-Glutamine + D-fructose-6-phosphate <-> L-Glutamate + D-Glucosamine phosphate  (cytosol)
   Genes: HTH_RS08665

4. L-Glutamate:ammonia ligase (ADP-forming), EC 6.3.1.2
   ATP + NH3 + L-Glutamate -> ADP + Phosphate + L-Glutamine + H+  (cytosol)
   Genes: HTH_RS07980

5. L-Glutamine amidohydrolase, EC 3.5.1.2, 3.5.1.38, 6.3.5.4
   H2O + L-Glutamine -> NH3 + L-Glutamate  (cytosol)
   Genes: HTH_RS02150

6. L-Glutamate:NADP+ oxidoreductase (transaminating), EC 1.4.1.13
   NADP + 2 L-Glutamate <-> NADPH + 2-Oxoglutarate + L-Glutamine + H+  (cytosol)
   Genes: HTH_RS04390 and HTH_RS04770

7. L-aspartate:L-glutamine amido-ligase (AMP-forming), EC 6.3.5.4
   H2O + ATP + L-Aspartate + L-Glutamine -> PPi + AMP + L-Glutamate + 2 H+ + L-Asparagine  (cytosol)

8. L-Citrulline:L-aspartate ligase (AMP-forming), EC 6.3.4.5
   ATP + L-Aspartate + Citrulline <-> PPi + AMP + 2 H+ + L-Argininosuccinate  (cytosol)
   Genes: HTH_RS00970

9. 2-(Nomega-L-arginino)succinate arginine-lyase (fumarate-forming), EC 4.3.2.1
   L-Argininosuccinate <-> L-Arginine + Fumarate  (cytosol)
   Genes: HTH_RS09200

Genes: HTH_RS01635, HTH_RS09200, HTH_RS08665, HTH_RS07980, HTH_RS02150, HTH_RS09235, HTH_RS00055, HTH_RS00970, HTH_RS04390, HTH_RS04770